One subsystem of AGORA2 Streptococcus mutans 8ID3, a genome-scale metabolic model of Streptococcus mutans 8ID3, version 2.01: 3 reactions and 5 genes.

- phosphate + Sucrose <-> D-Fructose + D-Glucose 1-phosphate in the cytosol. Glucosyltransferase IV, reversible (EC 2.4.1.-), encoded by SMU10_RS04485 or WP_002262875.1.
- CTP + 3-Deoxy-D-manno-2-octulosonate -> CMP-3-deoxy-D-manno-octulosonate + Diphosphate in the cytosol. 3-deoxy-manno-octulosonate cytidylyltransferase (EC 2.7.7.38), encoded by I6L88_RS00795 [WP_002263519.1] or SMU10_RS07000.
- dTDP-4-dehydro-6-deoxy-L-mannose(2-) + H+ + NADPH <-> dTDP-L-rhamnose + NADP+ in the cytosol. dTDP-4-dehydrorhamnose reductase, reversible (EC 1.1.1.133), encoded by SMU10_RS03505 or SMU10_RS03505.

Genes: SMU10_RS04485, WP_002262875.1, I6L88_RS00795, SMU10_RS07000, SMU10_RS03505

Subsystem: Lipopolysaccharide biosynthesis